AOryzifermentans (Anna-cell/mimeco): 2,4,5-trichlorophenoxyacetate degradation
Organism: an organism or community that the file does not name
4 reactions and 6 genes.

1. 3-oxoadipate:NAD+ oxidoreductase (rxn02141_c0), EC 1.3.1.32
   H+ + NADH + Maleylacetate → NAD + 3-Oxoadipate  (cytosol)
   Genes: WP_006116615.1 or WP_063353568.1 or WP_089179393.1 or WP_089179402.1 or WP_089179531.1

2. 3-oxoadipate:NADP+ oxidoreductase (rxn02142_c0), EC 1.3.1.32
   H+ + NADPH + Maleylacetate → NADP + 3-Oxoadipate  (cytosol)
   Genes: WP_006116615.1 or WP_063353568.1 or WP_089179393.1 or WP_089179402.1 or WP_089179531.1

3. 1,2,4-trihydroxybenzene:NAD oxidoreductase (rxn03699_c0), EC 1.6.5.7
   2 H+ + NADH + Hydroxybenzoquinone → NAD + Hydroxyquinol  (cytosol)
   Genes: WP_035352921.1

4. maleylacetate reductase (rxn16086_c0), EC 1.3.1.32
   H+ + NADH + 5-Methylmaleylacetate → NAD + 2-Methyl-3-oxoadipate  (cytosol)
   Genes: WP_006116615.1 or WP_063353568.1 or WP_089179393.1 or WP_089179402.1 or WP_089179531.1